Starch and sucrose metabolism in Clostridioides difficile 630
Subsystem of Clostridium difficile 630 (csbl/Jenior_CdifficileGENRE_2021), a genome-scale metabolic model of Clostridioides difficile 630. It holds 11 reactions and 15 genes.
The model file names no subsystems; reactions are grouped by the subsystem or pathway that their identifiers have in BiGG, VMH, KEGG or MetaCyc, so a group may be only a fragment of its pathway.

1. maltose glucohydrolase, EC 3.2.1.20
   H2O + Maltose -> 2 D-Glucose  (cytosol)
   Genes: 272563_._8_._peg_._3156

2. alpha,alpha-Trehalose:orthophosphate beta-D-glucosyltransferase, EC 2.4.1.64
   Phosphate + TRHL <-> D-Glucose + beta-D-Glucose 1-phosphate  (cytosol)
   Genes: 272563_._8_._peg_._2303

3. Maltose:phosphate 1-beta-D-glucosyltransferase, EC 2.4.1.8
   Phosphate + Maltose <-> D-Glucose + beta-D-Glucose 1-phosphate  (cytosol)
   Genes: 272563_._8_._peg_._2303

4. alpha,alpha-Trehalose-6-phosphate phosphoglucohydrolase, EC 3.2.1.122, 3.2.1.93
   H2O + Trehalose 6-phosphate <-> D-Glucose + D-glucose-6-phosphate  (cytosol)
   Genes: 272563_._8_._peg_._3235

5. Dextrin 6-alpha-D-glucanohydrolase, EC 3.2.1.33
   H2O + Starch <-> D-Glucose + Amylose  (cytosol)
   Genes: 272563_._8_._peg_._42

6. beta-D-Glucose 1-phosphate 1,6-phosphomutase, EC 5.4.2.6
   beta-D-Glucose 1-phosphate <-> beta-D-Glucose 6-phosphate  (cytosol)
   Genes: (272563_._8_._peg_._2304 or 272563_._8_._peg_._3273) or (272563_._8_._peg_._2304 or 272563_._8_._peg_._3273)

7. ATP:alpha-D-glucose-1-phosphate adenylyltransferase, EC 2.7.7.27
   ATP + Glucose-1-phosphate -> PPi + ADPglucose  (cytosol)
   Genes: 272563_._8_._peg_._921 and 272563_._8_._peg_._922

8. cellobiose glucohydrolase, EC 3.2.1.21
   H2O + CELB -> 2 beta-D-Glucose  (cytosol)
   Genes: 272563_._8_._peg_._409 or 272563_._8_._peg_._856

9. 3-phospho-D-glyceroyl-phosphate:alpha-D-glucose-1-phosphate 6-phosphotransferase, EC 2.7.1.106
   H+ + Glucose-1-phosphate + 1,3-Bisphospho-D-glycerate <-> 3-Phosphoglycerate + alpha-D-glucose-1,6-biphosphate  (cytosol)
   Genes: 272563_._8_._peg_._3558

10. Maltose-6'-phosphate 6-phosphoglucohydrolase, EC 3.2.1.122
   H2O + maltose-6-phosphate -> D-Glucose + D-glucose-6-phosphate  (cytosol)
   Genes: 272563_._8_._peg_._1405 or 272563_._8_._peg_._2631 or 272563_._8_._peg_._3204 or 272563_._8_._peg_._903

11. cellobiose glucohydrolase, EC 3.2.1.21, 3.2.1.74
   H2O + CELB -> 2 D-Glucose  (cytosol)
   Genes: 272563_._8_._peg_._409 or 272563_._8_._peg_._856

Genes: 272563_._8_._peg_._3156, 272563_._8_._peg_._921, 272563_._8_._peg_._922, 272563_._8_._peg_._2303, 272563_._8_._peg_._409, 272563_._8_._peg_._856, 272563_._8_._peg_._3558, 272563_._8_._peg_._2304, 272563_._8_._peg_._3273, 272563_._8_._peg_._3235, 272563_._8_._peg_._1405, 272563_._8_._peg_._2631, 272563_._8_._peg_._3204, 272563_._8_._peg_._903, 272563_._8_._peg_._42